Cardiolipin Biosynthesis CL(i-14:0/a-17:0/i-15:0/i-14:0) (SMP0061598, PW062550)

Organism: Homo sapiens
Category: Disease

Summary
Cardiolipin (CL) is an important component of the inner mitochondrial membrane where it constitutes about 20% of the total lipid composition. It is essential for the optimal function of numerous enzymes that are involved in mitochondrial energy metabolism. (Wikipedia) Cardiolipin biosynthesis occurs mainly in the mitochondria, but there also exists an alternative synthesis route for CDP-diacylglycerol that takes place in the endoplasmic reticulum. This second route may supplement this pathway. All membrane-localized enzymes are coloured dark green in the image. First, dihydroxyacetone phosphate (or glycerone phosphate) from glycolysis is used by the cytosolic enzyme glycerol-3-phosphate dehydrogenase [NAD(+)] to synthesize sn-glycerol 3-phosphate. Second, the mitochondrial outer membrane enzyme glycerol-3-phosphate acyltransferase esterifies an acyl-group to the sn-1 position of sn-glycerol 3-phosphate to form 1-acyl-sn-glycerol 3-phosphate (lysophosphatidic acid or LPA). Third, the enzyme 1-acyl-sn-glycerol-3-phosphate acyltransferase converts LPA into phosphatidic acid (PA or 1,2-diacyl-sn-glycerol 3-phosphate) by esterifying an acyl-group to the sn-2 position of the glycerol backbone. PA is then transferred to the inner mitochondrial membrane to continue cardiolipin synthesis. Fourth, magnesium-dependent phosphatidate cytidylyltransferase catalyzes the conversion of PA into CDP-diacylglycerol. Fifth, CDP-diacylglycerol--glycerol-3-phosphate 3-phosphatidyltransferase synthesizes phosphatidylglycerophosphate (PGP). Sixth, phosphatidylglycerophosphatase and protein-tyrosine phosphatase dephosphorylates PGP to form phosphatidylglycerol (PG). Last, cardiolipin synthase catalyzes the synthesis of cardiolipin by transferring a phosphatidyl group from a second CDP-diacylglycerol to PG. It requires a divalent metal cation cofactor. Newly synthesized cardiolipins undergo remodeling, a process carried out by the enzyme tafazzin. A mutated tafazzin gene disrupts this post-synthetic remodeling and causes Barth syndrome (BTHS), an X-linked human disease (PMID: 16973164). BTHS patients seem to lack acyl specificity and consequently, many potential cardiolipin species can exist (PMID: 16226238).

Proteins
Phosphatidate cytidylyltransferase 2 (CDS2, O95674); Cardiolipin synthase (CRLS1, Q9UJA2); CDP-diacylglycerol--glycerol-3-phosphate 3-phosphatidyltransferase, mitochondrial (PGS1, Q32NB8); Glycerol-3-phosphate acyltransferase 1, mitochondrial (GPAM, Q9HCL2); Glycerol-3-phosphate dehydrogenase [NAD(+)], cytoplasmic (GPD1, P21695); Phosphatidylglycerophosphatase and protein-tyrosine phosphatase 1 (PTPMT1, Q8WUK0); 1-acyl-sn-glycerol-3-phosphate acyltransferase epsilon (AGPAT5, Q9NUQ2)

Metabolites
Anteisoheptadecanoyl-CoA; CDP-DG(i-14:0/a-17:0); CDP-DG(i-15:0/i-14:0); CL(i-14:0/a-17:0/i-15:0/i-14:0); Coenzyme A; Cytidine monophosphate; Cytidine triphosphate; Dihydroxyacetone phosphate; Glycerol 3-phosphate; Hydrogen Ion; Isotetradecanoyl-CoA; LPA(i-14:0/0:0); NAD; NADH; PA(i-14:0/a-17:0); PG(i-14:0/a-17:0); PGP(i-14:0/a-17:0); Phosphate; Pyrophosphate; Water

Reactions and transport
1. NADH + Dihydroxyacetone phosphate + Hydrogen Ion => NAD + Glycerol 3-phosphate; enzyme: Glycerol-3-phosphate dehydrogenase [NAD(+)], cytoplasmic (GPD1)
2. Isotetradecanoyl-CoA + Glycerol 3-phosphate => Coenzyme A + LPA(i-14:0/0:0); enzyme: Glycerol-3-phosphate acyltransferase 1, mitochondrial (GPAM)
3. LPA(i-14:0/0:0) + Anteisoheptadecanoyl-CoA => Coenzyme A + PA(i-14:0/a-17:0); enzyme: 1-acyl-sn-glycerol-3-phosphate acyltransferase epsilon (AGPAT5)
4. PA(i-14:0/a-17:0) + Cytidine triphosphate => CDP-DG(i-14:0/a-17:0) + Pyrophosphate; enzyme: Phosphatidate cytidylyltransferase 2 (CDS2); EC 2.7.7.41
5. CDP-DG(i-14:0/a-17:0) + Glycerol 3-phosphate => Cytidine monophosphate + PGP(i-14:0/a-17:0); enzyme: CDP-diacylglycerol--glycerol-3-phosphate 3-phosphatidyltransferase, mitochondrial (PGS1); EC 2.7.8.5
6. Water + PGP(i-14:0/a-17:0) => PG(i-14:0/a-17:0) + Phosphate; enzyme: Phosphatidylglycerophosphatase and protein-tyrosine phosphatase 1 (PTPMT1)
7. PG(i-14:0/a-17:0) + CDP-DG(i-15:0/i-14:0) => Cytidine monophosphate + CL(i-14:0/a-17:0/i-15:0/i-14:0); enzyme: Cardiolipin synthase (CRLS1)

Linked pathways
Glycolysis via Dihydroxyacetone phosphate

References
PMID 16678169, PMID 21173190, PMID 22409430, PMID 18238778, PMID 16460752, PMID 24549054, PMID 7772607, PMID 14702039, PMID 17974005